SalbSEED (Salb-GEM): Pyruvate metabolism
Organism: Streptomyces albus J1074
12 reactions and 14 genes.
The model file names no subsystems; reactions are grouped by the subsystem or pathway that their identifiers have in BiGG, VMH, KEGG or MetaCyc, so a group may be only a fragment of its pathway.

1. phosphate oxaloacetate carboxy lyase adding phosphatephosphoenolpyruvate forming c, EC 4.1.1.31
   Phosphate + Oxaloacetate + H+ ⇌ H2O + CO2 + Phosphoenolpyruvate  (cytosol_0)
   Genes: XNR_2069

2. ATP pyruvate phosphate phosphotransferase c, EC 2.7.9.1
   ATP + Phosphate + Pyruvate ⇌ PPi + AMP + Phosphoenolpyruvate + 2 H+  (cytosol_0)
   Genes: XNR_4449

3. Lactaldehyde NAD plus 2 oxidoreductase c, EC 1.2.1.23
   H2O + NAD + D-Lactaldehyde ⇌ NADH + 2 H+ + D-Lactate  (cytosol_0)
   Genes: XNR_4954

4. Lactate ferricytochrome c 2 oxidoreductase c, EC 1.1.2.4
   2 Cytochrome c3+ + D-Lactate ⇌ Pyruvate + 2 H+ + 2 Cytochrome c2+  (cytosol_0)
   Genes: XNR_4761

5. Pyruvaldehyde:NAD+ oxidoreductase, EC 1.2.1.22, 1.2.1.23, 1.2.1.3
   H2O + NAD + 2-Oxopropanal ⇌ NADH + Pyruvate + 2 H+  (cytosol_0)
   Genes: XNR_4954

6. Lactate NAD plus oxidoreductase c, EC 1.1.1.28
   NAD + D-Lactate ⇌ NADH + Pyruvate + H+  (cytosol_0)
   Genes: XNR_4761 or XNR_4761

7. Acetyl phosphate phosphohydrolase, EC 3.6.1.7
   H2O + Acetylphosphate → Phosphate + Acetate + H+  (cytosol_0)
   Genes: XNR_1231

8. S lactate acetaldehyde lyase formate forming c, EC 4.1.2.36
   L-Lactate ⇌ Formate + Acetaldehyde  (cytosol_0)
   Genes: XNR_4008

9. acetyl CoA glyoxylate C acetyltransferase thioester hydrolysing carboxymethyl forming c, EC 2.3.3.9, 4.1.3.2
   H2O + Acetyl-CoA + Glyoxalate → CoA + H+ + L-Malate  (cytosol_0)
   Genes: XNR_0145 or XNR_3160 or XNR_0572

10. S malate NAD plus oxidoreductase decarboxylating c, EC 1.1.1.38, 1.1.1.39
   NAD + L-Malate → NADH + CO2 + Pyruvate  (cytosol_0)
   Genes: XNR_1538

11. (S)-Malate:NADP+ oxidoreductase(oxaloacetate-decarboxylating), EC 1.1.1.40
   NADP + L-Malate → NADPH + CO2 + Pyruvate  (cytosol_0)
   Genes: XNR_1845

12. S Lactoylglutathione methylglyoxal lyase isomerizing c, EC 4.4.1.5
   (R)-S-Lactoylglutathione ⇌ GSH + 2-Oxopropanal  (cytosol_0)
   Genes: XNR_4226 or XNR_2355 or XNR_3216